Rubisco shunt in an organism or community that the file does not name
Subsystem of Mergem of draft translated to metanetx (mergem v1.1.0) (natJimenez/eukaryo_methods), a genome-scale metabolic model of an organism or community that the file does not name. It holds 8 reactions and 38 genes.
The model file names no subsystems; reactions are grouped by the subsystem or pathway that their identifiers have in BiGG, VMH, KEGG or MetaCyc, so a group may be only a fragment of its pathway.

reaction | equation | compartment | EC | gene rule | PMID
enolase | 2-phospho-D-glycerate ⇌ phosphoenolpyruvate + H2O | cytosol | - | gp_EGW__ZERO____SEVEN____NINE____NINE____SIX______FOUR____SIX______ONE__ or gp_EGW__ONE____THREE____SIX____THREE____FOUR______FOUR____SIX______ONE__ or gp_EGV__NINE____NINE____FIVE____FIVE____ZERO______FOUR____SIX______ONE__ or gp_EGV__NINE____SIX____SEVEN____ONE____ZERO______FOUR____SIX______ONE__ or gp_EGW__ONE____THREE____SIX____THREE____THREE______FOUR____SIX______ONE__ or gp_EGW__ZERO____FIVE____ZERO____FIVE____SIX______FOUR____SIX______ONE__ or gp_EGW__ZERO____ONE____EIGHT____SEVEN____THREE______FOUR____SIX______ONE__ or gp_EGV__NINE____TWO____NINE____SIX____NINE______FOUR____SIX______ONE__ or gp_EGV__NINE____EIGHT____ONE____FIVE____FOUR______FOUR____SIX______ONE__ or gp_EGV__NINE____THREE____ZERO____TWO____THREE______FOUR____SIX______ONE__ or gp_EGV__NINE____TWO____ZERO____TWO____THREE______FOUR____SIX______ONE__ or gp_EGV__NINE____NINE____FIVE____FIVE____ONE______FOUR____SIX______ONE__ or gp_EGW__ONE____THREE____SIX____THREE____TWO______FOUR____SIX______ONE__ or gp_EGV__NINE____SIX____FOUR____FOUR____NINE______FOUR____SIX______ONE__ or gp_EGW__ZERO____ONE____SEVEN____ONE____ZERO______FOUR____SIX______ONE__ or gp_EGW__ONE____FIVE____ZERO____SIX____FIVE______FOUR____SIX______ONE__ or gp_EGV__NINE____EIGHT____FIVE____FOUR____EIGHT______FOUR____SIX______ONE__ or gp_EGV__NINE____THREE____NINE____FOUR____THREE______FOUR____SIX______ONE__ | -
pyruvate kinase | H+ + phosphoenolpyruvate + ADP → pyruvate + ATP | cytosol | - | gp_EGV__NINE____EIGHT____ZERO____SEVEN____SEVEN______FOUR____SIX______ONE__ or gp_EGW__ZERO____NINE____EIGHT____ONE____FOUR______FOUR____SIX______ONE__ or gp_EGW__ONE____FIVE____ONE____TWO____FIVE______FOUR____SIX______ONE__ or gp_EGV__NINE____ONE____NINE____THREE____EIGHT______FOUR____SIX______ONE__ or gp_EGV__NINE____FOUR____SIX____NINE____EIGHT______FOUR____SIX______ONE__ or gp_EGW__ZERO____FOUR____FIVE____TWO____FIVE______FOUR____SIX______ONE__ or gp_EGW__ZERO____FOUR____SEVEN____THREE____TWO______FOUR____SIX______ONE__ | -
phosphoglycerate mutase | 2-phospho-D-glycerate ⇌ 3-phospho-D-glycerate | cytosol | - | gp_EGV__NINE____THREE____FOUR____SEVEN____FOUR______FOUR____SIX______ONE__ or gp_EGW__ZERO____EIGHT____SIX____ONE____NINE______FOUR____SIX______ONE__ or gp_EGV__NINE____NINE____TWO____EIGHT____TWO______FOUR____SIX______ONE__ or gp_EGV__NINE____EIGHT____FOUR____ZERO____FOUR______FOUR____SIX______ONE__ or gp_EGW__ONE____FOUR____ZERO____FIVE____FOUR______FOUR____SIX______ONE__ | -
transketolase | D-glyceraldehyde 3-phosphate + D-sedoheptulose 7-phosphate ⇌ D-ribose 5-phosphate + D-xylulose 5-phosphate | cytosol | - | gp_EGW__ZERO____ZERO____SEVEN____ZERO____SIX______FOUR____SIX______ONE__ or gp_EGV__NINE____TWO____ZERO____SEVEN____SIX______FOUR____SIX______ONE__ or gp_EGV__NINE____THREE____SEVEN____NINE____FIVE______FOUR____SIX______ONE__ | -
transketolase | D-erythrose 4-phosphate + D-xylulose 5-phosphate ⇌ β-D-fructofuranose 6-phosphate + D-glyceraldehyde 3-phosphate | cytosol | - | gp_EGW__ZERO____ZERO____SEVEN____ZERO____SIX______FOUR____SIX______ONE__ or gp_EGV__NINE____TWO____ZERO____SEVEN____SIX______FOUR____SIX______ONE__ or gp_EGV__NINE____THREE____SEVEN____NINE____FIVE______FOUR____SIX______ONE__ | -
transaldolase | D-sedoheptulose 7-phosphate + D-glyceraldehyde 3-phosphate ⇌ β-D-fructofuranose 6-phosphate + D-erythrose 4-phosphate | cytosol | - | gp_EGW__ZERO____FIVE____FIVE____FOUR____THREE______FOUR____SIX______ONE__ or gp_EGW__ONE____TWO____EIGHT____EIGHT____TWO______FOUR____SIX______ONE__ | -
ribulose-phosphate 3-epimerase | D-ribulose 5-phosphate ⇌ D-xylulose 5-phosphate | cytosol | - | gp_EGV__NINE____ONE____NINE____FOUR____FOUR______FOUR____SIX______ONE__ | -
ribose-5-phosphate isomerase A | D-ribose 5-phosphate ⇌ D-ribulose 5-phosphate | cytosol | - | gp_EGW__ONE____TWO____ZERO____ZERO____ONE______FOUR____SIX______ONE__ or gp_EGW__ZERO____THREE____SIX____FIVE____SEVEN______FOUR____SIX______ONE__ | -

Genes: gp_EGW__ZERO____ZERO____SEVEN____ZERO____SIX______FOUR____SIX______ONE__, gp_EGV__NINE____TWO____ZERO____SEVEN____SIX______FOUR____SIX______ONE__, gp_EGV__NINE____THREE____SEVEN____NINE____FIVE______FOUR____SIX______ONE__, gp_EGW__ZERO____SEVEN____NINE____NINE____SIX______FOUR____SIX______ONE__, gp_EGW__ONE____THREE____SIX____THREE____FOUR______FOUR____SIX______ONE__, gp_EGV__NINE____NINE____FIVE____FIVE____ZERO______FOUR____SIX______ONE__, gp_EGV__NINE____SIX____SEVEN____ONE____ZERO______FOUR____SIX______ONE__, gp_EGW__ONE____THREE____SIX____THREE____THREE______FOUR____SIX______ONE__, gp_EGW__ZERO____FIVE____ZERO____FIVE____SIX______FOUR____SIX______ONE__, gp_EGW__ZERO____ONE____EIGHT____SEVEN____THREE______FOUR____SIX______ONE__, gp_EGV__NINE____TWO____NINE____SIX____NINE______FOUR____SIX______ONE__, gp_EGV__NINE____EIGHT____ONE____FIVE____FOUR______FOUR____SIX______ONE__, gp_EGV__NINE____THREE____ZERO____TWO____THREE______FOUR____SIX______ONE__, gp_EGV__NINE____TWO____ZERO____TWO____THREE______FOUR____SIX______ONE__, gp_EGV__NINE____NINE____FIVE____FIVE____ONE______FOUR____SIX______ONE__, gp_EGW__ONE____THREE____SIX____THREE____TWO______FOUR____SIX______ONE__, gp_EGV__NINE____SIX____FOUR____FOUR____NINE______FOUR____SIX______ONE__, gp_EGW__ZERO____ONE____SEVEN____ONE____ZERO______FOUR____SIX______ONE__, gp_EGW__ONE____FIVE____ZERO____SIX____FIVE______FOUR____SIX______ONE__, gp_EGV__NINE____EIGHT____FIVE____FOUR____EIGHT______FOUR____SIX______ONE__, gp_EGV__NINE____THREE____NINE____FOUR____THREE______FOUR____SIX______ONE__, gp_EGV__NINE____THREE____FOUR____SEVEN____FOUR______FOUR____SIX______ONE__, gp_EGW__ZERO____EIGHT____SIX____ONE____NINE______FOUR____SIX______ONE__, gp_EGV__NINE____NINE____TWO____EIGHT____TWO______FOUR____SIX______ONE__, gp_EGV__NINE____EIGHT____FOUR____ZERO____FOUR______FOUR____SIX______ONE__, gp_EGW__ONE____FOUR____ZERO____FIVE____FOUR______FOUR____SIX______ONE__, gp_EGV__NINE____EIGHT____ZERO____SEVEN____SEVEN______FOUR____SIX______ONE__, gp_EGW__ZERO____NINE____EIGHT____ONE____FOUR______FOUR____SIX______ONE__, gp_EGW__ONE____FIVE____ONE____TWO____FIVE______FOUR____SIX______ONE__, gp_EGV__NINE____ONE____NINE____THREE____EIGHT______FOUR____SIX______ONE__, gp_EGV__NINE____FOUR____SIX____NINE____EIGHT______FOUR____SIX______ONE__, gp_EGW__ZERO____FOUR____FIVE____TWO____FIVE______FOUR____SIX______ONE__, gp_EGW__ZERO____FOUR____SEVEN____THREE____TWO______FOUR____SIX______ONE__, gp_EGW__ONE____TWO____ZERO____ZERO____ONE______FOUR____SIX______ONE__, gp_EGW__ZERO____THREE____SIX____FIVE____SEVEN______FOUR____SIX______ONE__, gp_EGV__NINE____ONE____NINE____FOUR____FOUR______FOUR____SIX______ONE__, gp_EGW__ZERO____FIVE____FIVE____FOUR____THREE______FOUR____SIX______ONE__, gp_EGW__ONE____TWO____EIGHT____EIGHT____TWO______FOUR____SIX______ONE__